# Biosynthesis of amino acids - Cytophaga hutchinsonii
KEGG pathway chu01230
Organism: Cytophaga hutchinsonii (Prokaryotes > Bacteria > Bacteroidota > Cytophaga)
Derived from the reference map by orthology, which does not show that the pathway is active here.
Class: Pathway map

Valine/isoleucine biosynthesis, pyruvate => valine / 2-oxobutanoate => isoleucine (module M00019, complete in this genome)
1. Pyruvate => (S)-2-Acetolactate. (S)-2-Acetolactate + CO2 <=> 2 Pyruvate (R00226, EC 2.2.1.6). Catalysed by acetolactate synthase I/II/III large subunit: ilvB (CHU_3746); acetolactate synthase II small subunit: CHU_1268.
2. (S)-2-Acetolactate <=> 3-Hydroxy-3-methyl-2-oxobutanoic acid (R05071, EC 1.1.1.86). Catalysed by ketol-acid reductoisomerase: ilvC (CHU_1149).
3. 3-Hydroxy-3-methyl-2-oxobutanoic acid => (R)-2,3-Dihydroxy-3-methylbutanoate. (R)-2,3-Dihydroxy-3-methylbutanoate + NADP+ <=> 3-Hydroxy-3-methyl-2-oxobutanoic acid + NADPH + H+ (R04440, EC 1.1.1.86). Catalysed by ketol-acid reductoisomerase: ilvC.
* Alternative to steps 2-3: (S)-2-Acetolactate => (R)-2,3-Dihydroxy-3-methylbutanoate. (R)-2,3-Dihydroxy-3-methylbutanoate + NADP+ <=> (S)-2-Acetolactate + NADPH + H+ (R04439, EC 1.1.1.86). Catalysed by ketol-acid reductoisomerase: ilvC.
4. (R)-2,3-Dihydroxy-3-methylbutanoate => 3-Methyl-2-oxobutanoic acid. (R)-2,3-Dihydroxy-3-methylbutanoate <=> 3-Methyl-2-oxobutanoic acid + H2O (R04441, EC 4.2.1.9). Catalysed by dihydroxy-acid dehydratase: ilvD (CHU_3745).
5. 3-Methyl-2-oxobutanoic acid <=> L-Valine. L-Valine + 2-Oxoglutarate <=> 3-Methyl-2-oxobutanoic acid + L-Glutamate (R01214, EC 2.6.1.42). Catalysed by branched-chain amino acid aminotransferase: ilvE (CHU_2817).
6. New starting compound: 2-Oxobutanoate => (S)-2-Aceto-2-hydroxybutanoate. Pyruvate + 2-Oxobutanoate <=> (S)-2-Aceto-2-hydroxybutanoate + CO2 (R08648, EC 2.2.1.6). Catalysed by acetolactate synthase I/II/III large subunit: ilvB; acetolactate synthase II small subunit: CHU_1268.
7. (S)-2-Aceto-2-hydroxybutanoate <=> (R)-3-Hydroxy-3-methyl-2-oxopentanoate (R05069, EC 1.1.1.86). Catalysed by ketol-acid reductoisomerase: ilvC.
8. (R)-3-Hydroxy-3-methyl-2-oxopentanoate => (R)-2,3-Dihydroxy-3-methylpentanoate. (R)-2,3-Dihydroxy-3-methylpentanoate + NADP+ <=> (R)-3-Hydroxy-3-methyl-2-oxopentanoate + NADPH + H+ (R05068, EC 1.1.1.86). Catalysed by ketol-acid reductoisomerase: ilvC.
9. (R)-2,3-Dihydroxy-3-methylpentanoate => (S)-3-Methyl-2-oxopentanoic acid. (R)-2,3-Dihydroxy-3-methylpentanoate <=> (S)-3-Methyl-2-oxopentanoic acid + H2O (R05070, EC 4.2.1.9). Catalysed by dihydroxy-acid dehydratase: ilvD.
10. (S)-3-Methyl-2-oxopentanoic acid <=> L-Isoleucine. L-Isoleucine + 2-Oxoglutarate <=> (S)-3-Methyl-2-oxopentanoic acid + L-Glutamate (R02199, EC 2.6.1.42). Catalysed by branched-chain amino acid aminotransferase: ilvE.

Lysine biosynthesis, DAP aminotransferase pathway, aspartate => lysine (module M00527, complete in this genome)
1. L-Aspartate => 4-Phospho-L-aspartate. ATP + L-Aspartate <=> ADP + 4-Phospho-L-aspartate (R00480, EC 2.7.2.4). Catalysed by aspartate kinase: lysC (CHU_3721); bifunctional aspartokinase / homoserine dehydrogenase 1: thrA (CHU_0073).
2. 4-Phospho-L-aspartate => L-Aspartate 4-semialdehyde. L-Aspartate 4-semialdehyde + Orthophosphate + NADP+ <=> 4-Phospho-L-aspartate + NADPH + H+ (R02291, EC 1.2.1.11). Catalysed by aspartate-semialdehyde dehydrogenase: asd (CHU_0139).
3. L-Aspartate 4-semialdehyde => (2S,4S)-4-Hydroxy-2,3,4,5-tetrahydrodipicolinate. L-Aspartate 4-semialdehyde + Pyruvate <=> (2S,4S)-4-Hydroxy-2,3,4,5-tetrahydrodipicolinate + H2O (R10147, EC 4.3.3.7). Catalysed by 4-hydroxy-tetrahydrodipicolinate synthase: dapA (CHU_1312).
4. (2S,4S)-4-Hydroxy-2,3,4,5-tetrahydrodipicolinate => 2,3,4,5-Tetrahydrodipicolinate. 2,3,4,5-Tetrahydrodipicolinate + NAD+ + H2O <=> (2S,4S)-4-Hydroxy-2,3,4,5-tetrahydrodipicolinate + NADH + H+ (R04198, EC 1.17.1.8). Catalysed by 4-hydroxy-tetrahydrodipicolinate reductase: dapB (CHU_2563). Alternatively: 2,3,4,5-Tetrahydrodipicolinate + NADP+ + H2O <=> (2S,4S)-4-Hydroxy-2,3,4,5-tetrahydrodipicolinate + NADPH + H+ (R04199, EC 1.17.1.8). Catalysed by 4-hydroxy-tetrahydrodipicolinate reductase: dapB.
5. 2,3,4,5-Tetrahydrodipicolinate => LL-2,6-Diaminoheptanedioate. LL-2,6-Diaminoheptanedioate + 2-Oxoglutarate <=> 2,3,4,5-Tetrahydrodipicolinate + L-Glutamate + H2O (R07613, EC 2.6.1.83). Catalysed by LL-diaminopimelate aminotransferase: CHU_0765.
6. LL-2,6-Diaminoheptanedioate <=> meso-2,6-Diaminoheptanedioate (R02735, EC 5.1.1.7). Catalysed by diaminopimelate epimerase: dapF (CHU_0127).
7. meso-2,6-Diaminoheptanedioate => L-Lysine. meso-2,6-Diaminoheptanedioate <=> L-Lysine + CO2 (R00451, EC 4.1.1.20). Catalysed by diaminopimelate decarboxylase: lysA (CHU_3289).

Histidine biosynthesis, PRPP => histidine (module M00026, complete in this genome)
1. 5-Phospho-alpha-D-ribose 1-diphosphate => 1-(5-Phospho-D-ribosyl)-ATP. 1-(5-Phospho-D-ribosyl)-ATP + Diphosphate <=> ATP + 5-Phospho-alpha-D-ribose 1-diphosphate (R01071, EC 2.4.2.17). Catalysed by ATP phosphoribosyltransferase: hisG (CHU_1862).
2. 1-(5-Phospho-D-ribosyl)-ATP => Phosphoribosyl-AMP. 1-(5-Phospho-D-ribosyl)-ATP + H2O <=> Phosphoribosyl-AMP + Diphosphate (R04035, EC 3.6.1.31). Catalysed by phosphoribosyl-AMP cyclohydrolase / phosphoribosyl-ATP pyrophosphohydrolase: hisI (CHU_2337).
3. Phosphoribosyl-AMP => 5-(5-Phospho-D-ribosylaminoformimino)-1-(5-phosphoribosyl)-imidazole-4-carboxamide. Phosphoribosyl-AMP + H2O <=> 5-(5-Phospho-D-ribosylaminoformimino)-1-(5-phosphoribosyl)-imidazole-4-carboxamide (R04037, EC 3.5.4.19). Catalysed by phosphoribosyl-AMP cyclohydrolase / phosphoribosyl-ATP pyrophosphohydrolase: hisI.
4. 5-(5-Phospho-D-ribosylaminoformimino)-1-(5-phosphoribosyl)-imidazole-4-carboxamide <=> N-(5'-Phospho-D-1'-ribulosylformimino)-5-amino-1-(5''-phospho-D-ribosyl)-4-imidazolecarboxamide (R04640, EC 5.3.1.16). Catalysed by phosphoribosylformimino-5-aminoimidazole carboxamide ribotide isomerase: hisA (CHU_1272).
5. N-(5'-Phospho-D-1'-ribulosylformimino)-5-amino-1-(5''-phospho-D-ribosyl)-4-imidazolecarboxamide => D-erythro-1-(Imidazol-4-yl)glycerol 3-phosphate. N-(5'-Phospho-D-1'-ribulosylformimino)-5-amino-1-(5''-phospho-D-ribosyl)-4-imidazolecarboxamide + L-Glutamine <=> D-erythro-1-(Imidazol-4-yl)glycerol 3-phosphate + 1-(5'-Phosphoribosyl)-5-amino-4-imidazolecarboxamide + L-Glutamate (R04558, EC 4.3.2.10). Catalysed by imidazole glycerol-phosphate synthase subunit HisF: hisF (CHU_1273); imidazole glycerol-phosphate synthase subunit HisH: hisH (CHU_1271).
6. D-erythro-1-(Imidazol-4-yl)glycerol 3-phosphate => 3-(Imidazol-4-yl)-2-oxopropyl phosphate. D-erythro-1-(Imidazol-4-yl)glycerol 3-phosphate <=> 3-(Imidazol-4-yl)-2-oxopropyl phosphate + H2O (R03457, EC 4.2.1.19). Catalysed by imidazoleglycerol-phosphate dehydratase / histidinol-phosphatase: hisB (CHU_1270).
7. 3-(Imidazol-4-yl)-2-oxopropyl phosphate => L-Histidinol phosphate. L-Histidinol phosphate + 2-Oxoglutarate <=> 3-(Imidazol-4-yl)-2-oxopropyl phosphate + L-Glutamate (R03243, EC 2.6.1.9). Catalysed by histidinol-phosphate aminotransferase: hisC (CHU_1269).
8. L-Histidinol phosphate => L-Histidinol. L-Histidinol phosphate + H2O <=> L-Histidinol + Orthophosphate (R03013, EC 3.1.3.15). Catalysed by imidazoleglycerol-phosphate dehydratase / histidinol-phosphatase: hisB.
9. L-Histidinol => L-Histidinal. L-Histidinol + NAD+ <=> L-Histidinal + NADH + H+ (R03012, EC 1.1.1.23). Catalysed by histidinol dehydrogenase: hisD (CHU_1861).
10. L-Histidinal => L-Histidine. L-Histidinal + H2O + NAD+ <=> L-Histidine + NADH + H+ (R01163, EC 1.1.1.23). Catalysed by histidinol dehydrogenase: hisD.

Tryptophan biosynthesis, chorismate => tryptophan (module M00023, complete in this genome)
1. Chorismate => Anthranilate. Chorismate + Ammonia <=> Anthranilate + Pyruvate + H2O (R00985, EC 4.1.3.27). Catalysed by anthranilate synthase component I: trpE (CHU_3290); anthranilate synthase component II: trpG (CHU_3291). Alternatively: Chorismate + L-Glutamine <=> Anthranilate + Pyruvate + L-Glutamate (R00986, EC 4.1.3.27). Catalysed by anthranilate synthase component I: trpE; anthranilate synthase component II: trpG.
2. Anthranilate => N-(5-Phospho-D-ribosyl)anthranilate. N-(5-Phospho-D-ribosyl)anthranilate + Diphosphate <=> Anthranilate + 5-Phospho-alpha-D-ribose 1-diphosphate (R01073, EC 2.4.2.18). Catalysed by anthranilate phosphoribosyltransferase: trpD (CHU_3292).
3. N-(5-Phospho-D-ribosyl)anthranilate <=> 1-(2-Carboxyphenylamino)-1-deoxy-D-ribulose 5-phosphate (R03509, EC 5.3.1.24). Catalysed by phosphoribosylanthranilate isomerase: trpF (CHU_3294).
4. 1-(2-Carboxyphenylamino)-1-deoxy-D-ribulose 5-phosphate => Indoleglycerol phosphate. 1-(2-Carboxyphenylamino)-1-deoxy-D-ribulose 5-phosphate <=> Indoleglycerol phosphate + CO2 + H2O (R03508, EC 4.1.1.48). Catalysed by indole-3-glycerol phosphate synthase: trpC (CHU_3293).
5. Indoleglycerol phosphate => L-Tryptophan. L-Serine + Indoleglycerol phosphate <=> L-Tryptophan + D-Glyceraldehyde 3-phosphate + H2O (R02722, EC 4.2.1.20). Catalysed by tryptophan synthase alpha chain: trpA (CHU_3297); tryptophan synthase beta chain: trpB (CHU_3296).

Glycolysis, core module involving three-carbon compounds (module M00002, complete in this genome)
1. Glycerone phosphate <=> D-Glyceraldehyde 3-phosphate. D-Glyceraldehyde 3-phosphate <=> Glycerone phosphate (R01015, EC 5.3.1.1). Catalysed by triosephosphate isomerase (TIM): tpiA (CHU_3277).
2. D-Glyceraldehyde 3-phosphate <=> 3-Phospho-D-glyceroyl phosphate. D-Glyceraldehyde 3-phosphate + Orthophosphate + NAD+ <=> 3-Phospho-D-glyceroyl phosphate + NADH + H+ (R01061, EC 1.2.1.12). Catalysed by glyceraldehyde 3-phosphate dehydrogenase (phosphorylating): gap (CHU_0251), gapA (CHU_2987).
3. 3-Phospho-D-glyceroyl phosphate <=> 3-Phospho-D-glycerate. ATP + 3-Phospho-D-glycerate <=> ADP + 3-Phospho-D-glyceroyl phosphate (R01512, EC 2.7.2.3). Catalysed by phosphoglycerate kinase: pgk (CHU_2229).
4. 3-Phospho-D-glycerate <=> 2-Phospho-D-glycerate. 2-Phospho-D-glycerate <=> 3-Phospho-D-glycerate (R01518, EC 5.4.2.11, 5.4.2.12). Catalysed by 2,3-bisphosphoglycerate-dependent phosphoglycerate mutase: gpmA (CHU_2250); 2,3-bisphosphoglycerate-independent phosphoglycerate mutase: apgM (CHU_3731).
5. 2-Phospho-D-glycerate <=> Phosphoenolpyruvate. 2-Phospho-D-glycerate <=> Phosphoenolpyruvate + H2O (R00658, EC 4.2.1.11). Catalysed by enolase 1/2/3: eno (CHU_3133).
6. Phosphoenolpyruvate => Pyruvate. ATP + Pyruvate <=> ADP + Phosphoenolpyruvate (R00200, EC 2.7.1.40). Catalysed by pyruvate kinase: pykF (CHU_1400).

Threonine biosynthesis, aspartate => homoserine => threonine (module M00018, complete in this genome)
1. L-Aspartate => 4-Phospho-L-aspartate. Reaction R00480 (lysC, thrA), as in step 1 of module M00527.
2. 4-Phospho-L-aspartate => L-Aspartate 4-semialdehyde. Reaction R02291 (asd), as in step 2 of module M00527.
3. L-Aspartate 4-semialdehyde => L-Homoserine. L-Homoserine + NAD+ <=> L-Aspartate 4-semialdehyde + NADH + H+ (R01773, EC 1.1.1.3). Catalysed by bifunctional aspartokinase / homoserine dehydrogenase 1: thrA. Alternatively: L-Homoserine + NADP+ <=> L-Aspartate 4-semialdehyde + NADPH + H+ (R01775, EC 1.1.1.3). Catalysed by bifunctional aspartokinase / homoserine dehydrogenase 1: thrA.
4. L-Homoserine => O-Phospho-L-homoserine. ATP + L-Homoserine <=> ADP + O-Phospho-L-homoserine (R01771, EC 2.7.1.39). Catalysed by homoserine kinase: thrB (CHU_0074).
5. O-Phospho-L-homoserine => L-Threonine. O-Phospho-L-homoserine + H2O <=> L-Threonine + Orthophosphate (R01466, EC 4.2.3.1). Catalysed by threonine synthase: thrC (CHU_0075).

Pentose phosphate pathway, non-oxidative phase, fructose-6P => ribose-5P (module M00007, complete in this genome)
1. D-Fructose 6-phosphate + D-Glyceraldehyde 3-phosphate <=> D-Erythrose 4-phosphate + D-Xylulose 5-phosphate (R01067, EC 2.2.1.1). Catalysed by transketolase: tktA (CHU_1894), tktC (CHU_1895).
2. D-Erythrose 4-phosphate + D-Fructose 6-phosphate <=> Sedoheptulose 7-phosphate + D-Glyceraldehyde 3-phosphate. Sedoheptulose 7-phosphate + D-Glyceraldehyde 3-phosphate <=> D-Erythrose 4-phosphate + D-Fructose 6-phosphate (R08575, EC 2.2.1.2). Catalysed by transaldolase: talAB (CHU_2529).
3. Sedoheptulose 7-phosphate + D-Glyceraldehyde 3-phosphate <=> D-Ribose 5-phosphate + D-Xylulose 5-phosphate (R01641, EC 2.2.1.1). Catalysed by transketolase: tktA, tktC.
4. D-Xylulose 5-phosphate <=> D-Ribulose 5-phosphate. D-Ribulose 5-phosphate <=> D-Xylulose 5-phosphate (R01529, EC 5.1.3.1). Catalysed by ribulose-phosphate 3-epimerase: rpe (CHU_1605).
5. D-Ribulose 5-phosphate <=> D-Ribose 5-phosphate. D-Ribose 5-phosphate <=> D-Ribulose 5-phosphate (R01056, EC 5.3.1.6). Catalysed by ribose 5-phosphate isomerase B: rpiB (CHU_3631).

Citrate cycle, first carbon oxidation, oxaloacetate => 2-oxoglutarate (module M00010, complete in this genome)
1. Oxaloacetate + Acetyl-CoA => Citrate. Citrate + CoA <=> Acetyl-CoA + H2O + Oxaloacetate (R00351, EC 2.3.3.1). Catalysed by citrate synthase: gltA (CHU_1275).
2. Citrate => Isocitrate. Citrate <=> cis-Aconitate + H2O (R01325, EC 4.2.1.3). Catalysed by aconitate hydratase: acnA (CHU_2223). Then: Isocitrate <=> cis-Aconitate + H2O (R01900, EC 4.2.1.3). Catalysed by aconitate hydratase: acnA. Alternatively: Citrate <=> Isocitrate (R01324, EC 4.2.1.3). Catalysed by aconitate hydratase: acnA.
3. Isocitrate => 2-Oxoglutarate. Isocitrate + NADP+ <=> Oxalosuccinate + NADPH + H+ (R01899, EC 1.1.1.42). Catalysed by isocitrate dehydrogenase: icd (CHU_1228). Then: Oxalosuccinate <=> 2-Oxoglutarate + CO2 (R00268, EC 1.1.1.42). Catalysed by isocitrate dehydrogenase: icd. Alternatively: Isocitrate + NADP+ <=> 2-Oxoglutarate + CO2 + NADPH + H+ (R00267, EC 1.1.1.42). Catalysed by isocitrate dehydrogenase: icd.

Lysine biosynthesis, succinyl-DAP pathway, aspartate => lysine (module M00016, partly present)
1. L-Aspartate => 4-Phospho-L-aspartate. Reaction R00480 (lysC, thrA), as in step 1 of module M00527.
2. 4-Phospho-L-aspartate => L-Aspartate 4-semialdehyde. Reaction R02291 (asd), as in step 2 of module M00527.
3. L-Aspartate 4-semialdehyde => (2S,4S)-4-Hydroxy-2,3,4,5-tetrahydrodipicolinate. Reaction R10147 (dapA), as in step 3 of module M00527.
4. (2S,4S)-4-Hydroxy-2,3,4,5-tetrahydrodipicolinate => 2,3,4,5-Tetrahydrodipicolinate. Reaction R04198 (dapB), as in step 4 of module M00527. Alternatively: Reaction R04199 (dapB), as in step 4 of module M00527.
5. 2,3,4,5-Tetrahydrodipicolinate => N-Succinyl-2-L-amino-6-oxoheptanedioate. Succinyl-CoA + 2,3,4,5-Tetrahydrodipicolinate + H2O <=> CoA + N-Succinyl-2-L-amino-6-oxoheptanedioate (R04365, EC 2.3.1.117). Catalysed by 2,3,4,5-tetrahydropyridine-2,6-dicarboxylate N-succinyltransferase: dapD (CHU_2022).
6. N-Succinyl-2-L-amino-6-oxoheptanedioate => N-Succinyl-LL-2,6-diaminoheptanedioate. N-Succinyl-LL-2,6-diaminoheptanedioate + 2-Oxoglutarate <=> N-Succinyl-2-L-amino-6-oxoheptanedioate + L-Glutamate (R04475, EC 2.6.1.17). Catalysed by acetylornithine/N-succinyldiaminopimelate aminotransferase: astC (CHU_3083).
7. N-Succinyl-LL-2,6-diaminoheptanedioate => LL-2,6-Diaminoheptanedioate. Reaction R02734. No gene is listed for this step.
8. LL-2,6-Diaminoheptanedioate => meso-2,6-Diaminoheptanedioate. Reaction R02735 (dapF), as in step 6 of module M00527.
9. meso-2,6-Diaminoheptanedioate => L-Lysine. Reaction R00451 (lysA), as in step 7 of module M00527.

Methionine biosynthesis, aspartate => homoserine => methionine (module M00017, partly present)
1. L-Aspartate => 4-Phospho-L-aspartate. Reaction R00480 (lysC, thrA), as in step 1 of module M00527.
2. 4-Phospho-L-aspartate => L-Aspartate 4-semialdehyde. Reaction R02291 (asd), as in step 2 of module M00527.
3. L-Aspartate 4-semialdehyde => L-Homoserine. Reaction R01773 (thrA), as in step 3 of module M00018. Alternatively: Reaction R01775 (thrA), as in step 3 of module M00018.
4. L-Homoserine => O-Succinyl-L-homoserine. Succinyl-CoA + L-Homoserine <=> CoA + O-Succinyl-L-homoserine (R01777, EC 2.3.1.46). Catalysed by homoserine O-acetyltransferase/O-succinyltransferase: metX (CHU_0136).
5. O-Succinyl-L-homoserine => L-Cystathionine. Reaction R03260. No gene is listed for this step.
6. From the product of step 3: L-Homoserine => O-Phospho-L-homoserine. Reaction R01771 (thrB), as in step 4 of module M00018.
7. O-Phospho-L-homoserine => L-Cystathionine. Reaction R13363. No gene is listed for this step.
8. L-Cystathionine => L-Homocysteine. Reaction R01286. No gene is listed for this step.
9. L-Homocysteine => L-Methionine. 5-Methyltetrahydrofolate + L-Homocysteine <=> Tetrahydrofolate + L-Methionine (R00946, EC 2.1.1.13). Catalysed by 5-methyltetrahydrofolate--homocysteine methyltransferase: metH (CHU_1433), metH (CHU_1434). Alternatively: 5-Methyltetrahydropteroyltri-L-glutamate + L-Homocysteine <=> Tetrahydropteroyltri-L-glutamate + L-Methionine (R04405, EC 2.1.1.14). Catalysed by 5-methyltetrahydropteroyltriglutamate--homocysteine methyltransferase: metE (CHU_3320).

Arginine biosynthesis, glutamate => acetylcitrulline => arginine (module M00845, partly present)
1. L-Glutamate => N-Acetyl-L-glutamate. Reaction R00259. No gene is listed for this step.
2. N-Acetyl-L-glutamate => N-Acetyl-L-glutamate 5-phosphate. ATP + N-Acetyl-L-glutamate <=> ADP + N-Acetyl-L-glutamate 5-phosphate (R02649, EC 2.7.2.8). Catalysed by acetylglutamate kinase: argB (CHU_3086).
3. N-Acetyl-L-glutamate 5-phosphate => N-Acetyl-L-glutamate 5-semialdehyde. N-Acetyl-L-glutamate 5-semialdehyde + Orthophosphate + NADP+ <=> N-Acetyl-L-glutamate 5-phosphate + NADPH + H+ (R03443, EC 1.2.1.38). Catalysed by N-acetyl-gamma-glutamyl-phosphate reductase: argC (CHU_3081).
4. N-Acetyl-L-glutamate 5-semialdehyde => N-Acetylornithine. N-Acetylornithine + 2-Oxoglutarate <=> N-Acetyl-L-glutamate 5-semialdehyde + L-Glutamate (R02283, EC 2.6.1.11). Catalysed by acetylornithine/N-succinyldiaminopimelate aminotransferase: astC.
5. N-Acetylornithine + Carbamoyl phosphate => N-Acetyl-L-citrulline. Reaction R07245. No gene is listed for this step.
6. N-Acetyl-L-citrulline => L-Citrulline. N-Acetyl-L-citrulline + H2O <=> Acetate + L-Citrulline (R09107, EC 3.5.1.16). Catalysed by acetylornithine deacetylase: argE (CHU_3087).
7. L-Citrulline + L-Aspartate => N-(L-Arginino)succinate. ATP + L-Citrulline + L-Aspartate <=> AMP + Diphosphate + N-(L-Arginino)succinate (R01954, EC 6.3.4.5). Catalysed by argininosuccinate synthase: argG (CHU_3080).
8. N-(L-Arginino)succinate => L-Arginine + Fumarate. N-(L-Arginino)succinate <=> Fumarate + L-Arginine (R01086, EC 4.3.2.1). Catalysed by argininosuccinate lyase: argH (CHU_3088).

Shikimate pathway, phosphoenolpyruvate + erythrose-4P => chorismate (module M00022, partly present)
1. Phosphoenolpyruvate + D-Erythrose 4-phosphate => 2-Dehydro-3-deoxy-D-arabino-heptonate 7-phosphate. Reaction R01826. No gene is listed for this step.
2. 2-Dehydro-3-deoxy-D-arabino-heptonate 7-phosphate => 3-Dehydroquinate. 2-Dehydro-3-deoxy-D-arabino-heptonate 7-phosphate <=> 3-Dehydroquinate + Orthophosphate (R03083, EC 4.2.3.4). Catalysed by 3-dehydroquinate synthase: aroB (CHU_0718).
3. 3-Dehydroquinate => 3-Dehydroshikimate. 3-Dehydroquinate <=> 3-Dehydroshikimate + H2O (R03084, EC 4.2.1.10). Catalysed by 3-dehydroquinate dehydratase II: aroQ (CHU_2703).
4. 3-Dehydroshikimate => Shikimate. Reaction R02413. No gene is listed for this step.
5. Shikimate => Shikimate 3-phosphate. ATP + Shikimate <=> ADP + Shikimate 3-phosphate (R02412, EC 2.7.1.71). Catalysed by shikimate kinase: aroK (CHU_3226).
6. Shikimate 3-phosphate => 5-O-(1-Carboxyvinyl)-3-phosphoshikimate. Phosphoenolpyruvate + Shikimate 3-phosphate <=> Orthophosphate + 5-O-(1-Carboxyvinyl)-3-phosphoshikimate (R03460, EC 2.5.1.19). Catalysed by 3-phosphoshikimate 1-carboxyvinyltransferase: aroA (CHU_0717).
7. 5-O-(1-Carboxyvinyl)-3-phosphoshikimate => Chorismate. 5-O-(1-Carboxyvinyl)-3-phosphoshikimate <=> Chorismate + Orthophosphate (R01714, EC 4.2.3.5). Catalysed by chorismate synthase: aroC (CHU_0369).

Phenylalanine biosynthesis, chorismate => phenylpyruvate => phenylalanine (module M00024, partly present)
1. Chorismate <=> Prephenate (R01715, EC 5.4.99.5). Catalysed by chorismate mutase: pheB (CHU_0719).
2. Prephenate => Phenylpyruvate. Prephenate <=> Phenylpyruvate + H2O + CO2 (R01373, EC 4.2.1.51). Catalysed by prephenate dehydratase: pheA (CHU_0764).
3. Phenylpyruvate => L-Phenylalanine. L-Phenylalanine + 2-Oxoglutarate <=> Phenylpyruvate + L-Glutamate (R00694, EC 2.6.1.1, 2.6.1.9). Catalysed by aspartate aminotransferase: aspB (CHU_0784); histidinol-phosphate aminotransferase: hisC.

Isoleucine biosynthesis, pyruvate => 2-oxobutanoate (module M00535, partly present)
1. Pyruvate => (R)-2-Methylmalate. Reaction R07399. No gene is listed for this step.
2. (R)-2-Methylmalate => 2-Methylmaleate. (R)-2-Methylmalate <=> 2-Methylmaleate + H2O (R03896, EC 4.2.1.35). Catalysed by 3-isopropylmalate/(R)-2-methylmalate dehydratase large subunit: leuC (CHU_3742); 3-isopropylmalate/(R)-2-methylmalate dehydratase small subunit: leuD (CHU_3743).
3. 2-Methylmaleate => D-erythro-3-Methylmalate. 2-Methylmaleate + H2O <=> D-erythro-3-Methylmalate (R03898, EC 4.2.1.35). Catalysed by 3-isopropylmalate/(R)-2-methylmalate dehydratase large subunit: leuC; 3-isopropylmalate/(R)-2-methylmalate dehydratase small subunit: leuD.
4. D-erythro-3-Methylmalate => 2-Oxobutanoate. 2-Oxobutanoate + CO2 + NADH + H+ <=> D-erythro-3-Methylmalate + NAD+ (R00994, EC 1.1.1.85). Catalysed by 3-isopropylmalate dehydrogenase: leuB (CHU_3744).

Serine biosynthesis, glycerate-3P => serine (module M00020, partly present)
1. 3-Phospho-D-glycerate <=> 3-Phosphonooxypyruvate. 3-Phospho-D-glycerate + NAD+ <=> 3-Phosphonooxypyruvate + NADH + H+ (R01513, EC 1.1.1.95). Catalysed by D-3-phosphoglycerate dehydrogenase / 2-oxoglutarate reductase: serA (CHU_0996), ldhA (CHU_1630).
2. 3-Phosphonooxypyruvate <=> O-Phospho-L-serine. O-Phospho-L-serine + 2-Oxoglutarate <=> 3-Phosphonooxypyruvate + L-Glutamate (R04173, EC 2.6.1.52). Catalysed by phosphoserine aminotransferase: aspB (CHU_2704).
3. O-Phospho-L-serine => L-Serine. Reaction R00582. No gene is listed for this step.

Formaldehyde assimilation, ribulose monophosphate pathway (module M00345, partly present)
1. D-Ribulose 5-phosphate + Formaldehyde <=> D-arabino-Hex-3-ulose 6-phosphate. Reaction R05338. No gene is listed for this step.
2. D-arabino-Hex-3-ulose 6-phosphate <=> D-Fructose 6-phosphate. Reaction R05339. No gene is listed for this step.
3. D-Fructose 6-phosphate <=> D-Fructose 1,6-bisphosphate. ATP + D-Fructose 6-phosphate <=> ADP + D-Fructose 1,6-bisphosphate (R00756, EC 2.7.1.11). Catalysed by 6-phosphofructokinase 1: pfkA (CHU_2773); 6-phosphofructokinase 2: pfkB (CHU_1600).
4. D-Fructose 1,6-bisphosphate <=> D-Glyceraldehyde 3-phosphate. D-Fructose 1,6-bisphosphate <=> Glycerone phosphate + D-Glyceraldehyde 3-phosphate (R01068, EC 4.1.2.13). Catalysed by fructose-bisphosphate aldolase, class I: alf (CHU_1341); fructose-bisphosphate aldolase, class II: fbaA (CHU_3060).

Further reactions
* L-Threonine => 2-Oxobutanoate. L-Threonine <=> 2-Oxobutanoate + Ammonia (R00996, EC 4.3.1.19). Catalysed by threonine dehydratase: ilvA (CHU_0207).
* L-Methionine => S-Adenosyl-L-methionine. Orthophosphate + Diphosphate + S-Adenosyl-L-methionine <=> ATP + L-Methionine + H2O (R00177, EC 2.5.1.6). Catalysed by S-adenosylmethionine synthetase: metK (CHU_3400).
* S-Adenosyl-L-homocysteine => S-Ribosyl-L-homocysteine. S-Adenosyl-L-homocysteine + H2O <=> S-Ribosyl-L-homocysteine + Adenine (R00194, EC 3.2.2.9). Catalysed by adenosylhomocysteine nucleosidase: pfs (CHU_2004).
* N-Acetylornithine => L-Ornithine. N-Acetylornithine + H2O <=> Acetate + L-Ornithine (R00669, EC 3.5.1.16). Catalysed by acetylornithine deacetylase: argE.
* L-Arginine => L-Ornithine + Urea. L-Arginine + H2O <=> L-Ornithine + Urea (R00551, EC 3.5.3.1). Catalysed by arginase: rocF (CHU_3637).
* (S)-1-Pyrroline-5-carboxylate => L-Proline. L-Proline + NADP+ <=> (S)-1-Pyrroline-5-carboxylate + NADPH + H+ (R01251, EC 1.5.1.2). Catalysed by pyrroline-5-carboxylate reductase: proC (CHU_0937).
* 3-(4-Hydroxyphenyl)pyruvate => L-Tyrosine. L-Tyrosine + 2-Oxoglutarate <=> 3-(4-Hydroxyphenyl)pyruvate + L-Glutamate (R00734, EC 2.6.1.1, 2.6.1.9). Catalysed by aspartate aminotransferase: aspB; histidinol-phosphate aminotransferase: hisC.
* L-Arogenate => L-Phenylalanine. L-Arogenate <=> L-Phenylalanine + H2O + CO2 (R00691, EC 4.2.1.51). Catalysed by prephenate dehydratase: pheA.
* L-Serine => O-Acetyl-L-serine. L-Serine + Acetyl-CoA <=> O-Acetyl-L-serine + CoA (R00586, EC 2.3.1.30). Catalysed by serine O-acetyltransferase: cysE (CHU_0685), cysE (CHU_1816).
* D-Ribose 5-phosphate => 5-Phospho-alpha-D-ribose 1-diphosphate. ATP + D-Ribose 5-phosphate <=> AMP + 5-Phospho-alpha-D-ribose 1-diphosphate (R01049, EC 2.7.6.1). Catalysed by ribose-phosphate pyrophosphokinase: prsA (CHU_2422), prsA (CHU_2627).
* 3-Methyl-2-oxobutanoic acid => alpha-Isopropylmalate. alpha-Isopropylmalate + CoA <=> Acetyl-CoA + 3-Methyl-2-oxobutanoic acid + H2O (R01213, EC 2.3.3.13). Catalysed by 2-isopropylmalate synthase: leuA (CHU_3741).
* alpha-Isopropylmalate => (2R,3S)-3-Isopropylmalate. (2R,3S)-3-Isopropylmalate <=> alpha-Isopropylmalate (R10170, EC 4.2.1.33). Catalysed by 3-isopropylmalate/(R)-2-methylmalate dehydratase large subunit: leuC; 3-isopropylmalate/(R)-2-methylmalate dehydratase small subunit: leuD.
* (2R,3S)-3-Isopropylmalate => 4-Methyl-2-oxopentanoate. (2R,3S)-3-Isopropylmalate + NAD+ <=> 4-Methyl-2-oxopentanoate + CO2 + NADH + H+ (R10052, EC 1.1.1.85). Catalysed by 3-isopropylmalate dehydrogenase: leuB.
* L-Aspartate <=> Oxaloacetate. L-Aspartate + 2-Oxoglutarate <=> Oxaloacetate + L-Glutamate (R00355, EC 2.6.1.1). Catalysed by aspartate aminotransferase: aspB.
* L-Aspartate => L-Asparagine. ATP + L-Aspartate + L-Glutamine + H2O <=> AMP + Diphosphate + L-Asparagine + L-Glutamate (R00578, EC 6.3.5.4). Catalysed by asparagine synthase (glutamine-hydrolysing): asnB (CHU_0058), asnB (CHU_3607), asnB (CHU_3693).
* L-Glutamate => L-Glutamine. ATP + L-Glutamate + Ammonia <=> ADP + Orthophosphate + L-Glutamine (R00253, EC 6.3.1.2). Catalysed by glutamine synthetase: glnA (CHU_1734), glnA (CHU_1735), glnA (CHU_2502).
* L-Glutamine => L-Glutamate. 2 L-Glutamate + NADP+ <=> L-Glutamine + 2-Oxoglutarate + NADPH + H+ (R00114, EC 1.4.1.13). Catalysed by glutamate synthase (NADPH) large chain: gltB (CHU_3776); glutamate synthase (NADPH) small chain: gltD (CHU_3777).
* Glycine <=> L-Serine. 5,10-Methylenetetrahydrofolate + Glycine + H2O <=> Tetrahydrofolate + L-Serine (R00945, EC 2.1.2.1). Catalysed by glycine hydroxymethyltransferase: glyA (CHU_3633).
* L-Serine => Pyruvate. L-Serine <=> Pyruvate + Ammonia (R00220, EC 4.3.1.19). Catalysed by threonine dehydratase: ilvA.
* (S)-1-Pyrroline-5-carboxylate => L-Proline. L-Proline + NAD+ <=> (S)-1-Pyrroline-5-carboxylate + NADH + H+ (R01248, EC 1.5.1.2). Catalysed by pyrroline-5-carboxylate reductase: proC.
* L-Phenylalanine => L-Tyrosine. Tetrahydrobiopterin + L-Phenylalanine + Oxygen <=> Dihydrobiopterin + L-Tyrosine + H2O (R01795, EC 1.14.16.1). Catalysed by phenylalanine-4-hydroxylase: phhA (CHU_3025).
* O-Acetyl-L-serine => S-Sulfo-L-cysteine. O-Acetyl-L-serine + Thiosulfate <=> S-Sulfo-L-cysteine + Acetate (R03132, EC 2.5.1.144). Catalysed by S-sulfo-L-cysteine synthase (O-acetyl-L-serine-dependent): cysM (CHU_0684).
* L-Histidinol => L-Histidine. L-Histidinol + 2 NAD+ + H2O <=> L-Histidine + 2 NADH + 2 H+ (R01158, EC 1.1.1.23). Catalysed by histidinol dehydrogenase: hisD.
* L-Leucine <=> 4-Methyl-2-oxopentanoate. L-Leucine + 2-Oxoglutarate <=> 4-Methyl-2-oxopentanoate + L-Glutamate (R01090, EC 2.6.1.42). Catalysed by branched-chain amino acid aminotransferase: ilvE.

Modules complete in this genome
* Lysine biosynthesis, DAP aminotransferase pathway, aspartate => lysine (M00527)
* Valine/isoleucine biosynthesis, pyruvate => valine / 2-oxobutanoate => isoleucine (M00019)
* Tryptophan biosynthesis, chorismate => tryptophan (M00023)
* Histidine biosynthesis, PRPP => histidine (M00026)
* Citrate cycle, first carbon oxidation, oxaloacetate => 2-oxoglutarate (M00010)
* Glycolysis, core module involving three-carbon compounds (M00002)
* PRPP biosynthesis, ribose-5P => PRPP (M00005)
* Pentose phosphate pathway, non-oxidative phase, fructose-6P => ribose-5P (M00007)
* Threonine biosynthesis, aspartate => homoserine => threonine (M00018)
* Isoleucine biosynthesis, threonine => 2-oxobutanoate => isoleucine (M00570)
* Leucine biosynthesis, 2-oxoisovalerate => 2-oxoisocaproate (M00432)
